EMBL GEMs Roseomonas cervicalis ATCC 49957: Citric Acid Cycle
Organism: Roseomonas cervicalis ATCC 49957
9 reactions and 14 genes.
The model file names no subsystems; reactions are grouped by the subsystem or pathway that their identifiers have in BiGG, VMH, KEGG or MetaCyc, so a group may be only a fragment of its pathway.

- CoA + S Succinyldihydrolipoamide -> Succinyl-CoA + Dihydrolipoamide in the cytosol. Oxoglutarate dehydrogenase (dihydrolipoamide S-succinyltransferase) (EC 2.3.1.61), encoded by WP_007003829.1.
- ATP + CoA + Succinate <-> ADP + Phosphate + Succinyl-CoA in the cytosol. Succinyl-CoA synthetase (ADP-forming) (EC 6.2.1.5), encoded by WP_007003826.1 and WP_007003827.1.
- Fumarate + H2O <-> L-Malate in the cytosol. Fumarase (EC 4.2.1.2), encoded by WP_007004049.1 or WP_007006118.1.
- L-Malate + NAD+ <-> H+ + NADH + Oxaloacetate in the cytosol. Malate dehydrogenase (EC 1.1.1.37), encoded by WP_007002118.1 or WP_007003131.1 or WP_007003825.1 or WP_007004283.1.
- Acetyl-CoA + H2O + Oxaloacetate -> Citrate + CoA + H+ in the cytosol. Citrate synthase (EC 2.3.3.3), encoded by WP_007002826.1 or WP_007006072.1 or WP_085980176.1.
- Citrate <-> Isocitrate in the cytosol. Aconitase (EC 4.2.1.3), encoded by WP_007003948.1.
- Cis-Aconitate + H2O <-> Isocitrate in the cytosol. Aconitase (half-reaction B, Isocitrate hydro-lyase) (EC 4.2.1.3), encoded by WP_007003948.1.
- Isocitrate + NADP+ <-> 2-Oxoglutarate + CO2 + NADPH in the cytosol. Isocitrate dehydrogenase (NADP) (EC 1.1.1.42), encoded by WP_007002627.1.
- Citrate <-> Cis-Aconitate + H2O in the cytosol. Aconitase (half-reaction A, Citrate hydro-lyase) (EC 4.2.1.3), encoded by WP_007003948.1.